One subsystem of AGORA2 Escherichia coli DEC12C, a genome-scale metabolic model of Escherichia coli DEC12C, version 2.01: 5 reactions and 6 genes.

reaction | equation | compartment | EC | gene rule | PMID
6-phospho-3-hexuloisomerase | D-arabino-6-Phospho-hex-3-ulose ⇌ D-Fructose 6-phosphate | cytosol | 5.3.1.27 | WP_001149590.1 or BC87_RS04155 | -
alpha,beta-Dihydroxyethyl-TPP:formaldehyde glycolaldehydetransferase | alpha,beta-Dihydroxyethyl-ThDP + formaldehyde ⇌ glycerone + H+ + Thiamine diphosphate | cytosol | - | WP_000006815.1 | -
D-Xylulose-5-phosphate:formaldehyde glycolaldehydetransferase | formaldehyde + D-xylulose 5-phosphate(2-) ⇌ glycerone + Glyceraldehyde 3-phosphate | cytosol | - | WP_000006815.1 | -
formaldehyde dehydrogenase | hydroxymethylglutathione + NAD+ ⇌ S-formylglutathionate(1-) + H+ + NADH | cytosol | 1.1.1, 1.1.1.284 | WP_000842102.1 or BC87_RS21280 | -
S-(hydroxymethyl)glutathione:NADP+ oxidoreductase | S-(hydroxymethyl)glutathione(1-) + NADP+ ⇌ S-formylglutathionate(1-) + H+ + NADPH | cytosol | 1.1.1.284 | WP_000646150.1 or (BC87_RS21280 or WP_000842102.1) | -

Subsystem: Methane metabolism